Murein Recycling in an organism or community that the file does not name
Subsystem of mutant_bioA (IdunBurgos/SteadierCom-Case-Studies), a genome-scale metabolic model of an organism or community that the file does not name. It holds 38 reactions and 40 genes.
The model file names no subsystems; reactions are grouped by the subsystem or pathway that their identifiers have in BiGG, VMH, KEGG or MetaCyc, so a group may be only a fragment of its pathway.

1. D-alanine-D-alanine dipeptidase (ALAALAD), EC 3.4.13.22
   D-Alanyl-D-alanine + H2O => 2 D-Alanine  (cytosol)
   Genes: ddpX
   Rhea 20662, 20664; KEGG R07651; MetaNetX MNXR95675

2. Murein D,D-endopeptidase (murein5px4p) (periplasm) (MDDEP3pp)
   H2O + Two disacharide linked murein units, pentapeptide crosslinked tetrapeptide (A2pm->D-ala) (middle of chain) => Two linked disacharide pentapeptide and tetrapeptide murein units (uncrosslinked, middle of chain)  (periplasm)
   Genes: dacB or mepA or pbpG or mepS or ampH or mepH or mepM
   MetaNetX MNXR101436

3. Murein D,D-endopeptidase (murein4px4px4p) (periplasm) (MDDEP4pp)
   H2O + Three disacharide linked murein units (tetrapeptide crosslinked tetrapeptide (A2pm->D-ala) & tetrapeptide corsslinked tetrapeptide (A2pm->D-ala)) (middle of chain) => Three disacharide linked murein units (tetrapeptide crosslinked tetrapeptide (A2pm->D-ala), one uncrosslinked tetrapaptide) (middle of chain)  (periplasm)
   Genes: dacB or mepA or pbpG or ampH or mepS or mepH or mepM
   MetaNetX MNXR143211

4. Murein lytic transglycosylase (murein4px4p4p) (periplasm) (MLTGY4pp)
   Three disacharide linked murein units (tetrapeptide crosslinked tetrapeptide (A2pm->D-ala), one uncrosslinked tetrapaptide) (middle of chain) => N-Acetyl-D-glucosamine(anhydrous)N-Acetylmuramyl-tetrapeptide + Two disacharide linked murein units, tetrapeptide corsslinked tetrapeptide (A2pm->D-ala) (middle of chain)  (periplasm)
   Genes: slt or mltA or mltB or emtA or mltC or mltF or mltD or yceG
   MetaNetX MNXR143248

5. GlcNAc-anhMurNAc tetrapeptide transport in via proton symport (periplasm) (AGM4Pt2pp)
   N-Acetyl-D-glucosamine(anhydrous)N-Acetylmuramyl-tetrapeptide [periplasm] + H+ [periplasm] => N-Acetyl-D-glucosamine(anhydrous)N-Acetylmuramyl-tetrapeptide [cytosol] + H+ [cytosol]
   Genes: ampG
   MetaNetX MNXR95549

6. N-Acetyl-D-glucosamine(anhydrous)N-Acetylmuramyl-tetrapeptide amidase (AGM4PA)
   N-Acetyl-D-glucosamine(anhydrous)N-Acetylmuramyl-tetrapeptide + H2O => L-alanine-D-glutamate-meso-2,6-diaminoheptanedioate-D-alanine + N-Acetyl-D-glucosamine(anhydrous)N-Acetylmuramic acid  (cytosol)
   Genes: ampD
   MetaNetX MNXR95546

7. Tetrapeptide L,D-carboxypeptidase (4PCP)
   L-alanine-D-glutamate-meso-2,6-diaminoheptanedioate-D-alanine + H2O => L-alanine-D-glutamate-meso-2,6-diaminoheptanedioate + D-Alanine  (cytosol)
   Genes: ldcA
   MetaNetX MNXR95049

8. L-alanyl-gamma-D-glutamyl-meso-diaminopimelate hydrolase (LADGMDH)
   L-alanine-D-glutamate-meso-2,6-diaminoheptanedioate + H2O => Meso-2,6-Diaminoheptanedioate + L-alanine-D-glutamate  (cytosol)
   Genes: mpaA
   MetaNetX MNXR101002

9. L-alanyl-gamma-glutamate epimerase (ALAGLUE), EC 5.1.1.20
   L-alanine-D-glutamate <=> L-alanine-L-glutamate  (cytosol)
   Genes: ycjG
   Rhea 28394, 28395; KEGG R10938; MetaNetX MNXR95690

10. L-alanyl-gamma-L-glutamate peptidase (LALGP), EC 3.4.13.18
   L-alanine-L-glutamate + H2O => L-Alanine + L-Glutamate  (cytosol)
   Genes: pepD
   Rhea 29336, 29337; MetaNetX MNXR101011

11. UDP-N-acetylmuramate:L-alanyl-gamma-D-glutamyl-meso-diaminopimelate ligase (UM3PL)
   L-alanine-D-glutamate-meso-2,6-diaminoheptanedioate + ATP + UDP-N-acetylmuramate => ADP + H+ + Phosphate + UDP-N-acetylmuramoyl-L-alanyl-D-gamma-glutamyl-meso-2,6-diaminopimelate  (cytosol)
   Genes: mpl
   MetaNetX MNXR143440

12. UDP-N-acetylmuramate:L-alanyl-gamma-D-glutamyl-meso-diaminopimelate-D-alanine ligase (UM4PL)
   L-alanine-D-glutamate-meso-2,6-diaminoheptanedioate-D-alanine + ATP + UDP-N-acetylmuramate => ADP + H+ + Phosphate + UDP-N-acetylmuramoyl-L-alanyl-D-gamma-glutamyl-meso-2,6-diaminopimelate-D-alanine  (cytosol)
   Genes: mpl
   MetaNetX MNXR143441

13. UDP-N-acetylmuramoyl-L-alanyl-D-gamma-glutamyl-meso-2,6-diaminopimelate-D-alanine L,D-carboxypeptidase (UM4PCP)
   H2O + UDP-N-acetylmuramoyl-L-alanyl-D-gamma-glutamyl-meso-2,6-diaminopimelate-D-alanine => D-Alanine + UDP-N-acetylmuramoyl-L-alanyl-D-gamma-glutamyl-meso-2,6-diaminopimelate  (cytosol)
   Genes: ldcA
   MetaNetX MNXR105116

14. N-Acetyl-D-glucosamine(anhydrous)N-Acetylmuramyl beta -1,4-N-acetylglucosaminidase (AGMH)
   N-Acetyl-D-glucosamine(anhydrous)N-Acetylmuramic acid + H2O => N-Acetyl-D-glucosamine + 1,6-anhydrous-N-Acetylmuramate  (cytosol)
   Genes: nagZ
   MetaNetX MNXR95550

15. N-acetylglucosamine kinase (ACGAMK), EC 2.7.1.59
   N-Acetyl-D-glucosamine + ATP => N-Acetyl-D-glucosamine 6-phosphate + ADP + H+  (cytosol)
   Genes: nagK
   Rhea 17420, 17418; KEGG R01201; MetaNetX MNXR95249

16. 1,6-anhydrous-N-Acetylmuramate kinase (ANHMK)
   1,6-anhydrous-N-Acetylmuramate + ATP + H2O => N-acetylmuramate 6-phosphate + ADP + H+  (cytosol)
   Genes: anmK
   MetaNetX MNXR95840

17. N-Acetyl-D-glucosamine(anhydrous)N-Acetylmuramyl-tetrapeptide L,D-carboxypeptidase (AGM4PCP)
   N-Acetyl-D-glucosamine(anhydrous)N-Acetylmuramyl-tetrapeptide + H2O => D-Alanine + N-Acetyl-D-glucosamine(anhydrous)N-Acetylmuramyl-tripeptide  (cytosol)
   Genes: ldcA
   MetaNetX MNXR95547

18. N-Acetyl-D-glucosamine(anhydrous)N-Acetylmuramyl-tripeptide amidase (AGM3PA)
   N-Acetyl-D-glucosamine(anhydrous)N-Acetylmuramyl-tripeptide + H2O => L-alanine-D-glutamate-meso-2,6-diaminoheptanedioate + N-Acetyl-D-glucosamine(anhydrous)N-Acetylmuramic acid  (cytosol)
   Genes: ampD
   MetaNetX MNXR95543

19. N-Acetyl-D-glucosamine(anhydrous)N-Acetylmuramyl-tripeptide beta -1,4-N-acetylglucosaminidase (AGM3PH)
   N-Acetyl-D-glucosamine(anhydrous)N-Acetylmuramyl-tripeptide + H2O => N-Acetyl-D-glucosamine + 1,6-anhydrous-N-Acetylmuramyl-tripeptide  (cytosol)
   Genes: nagZ
   MetaNetX MNXR95544

20. Anhydrous-N-Acetylmuramyl-tripeptide amidase (AM3PA)
   1,6-anhydrous-N-Acetylmuramyl-tripeptide + H2O => L-alanine-D-glutamate-meso-2,6-diaminoheptanedioate + 1,6-anhydrous-N-Acetylmuramate  (cytosol)
   Genes: ampD
   MetaNetX MNXR95792

21. N-Acetyl-D-glucosamine(anhydrous)N-Acetylmuramyl-tetrapeptide beta -1,4-N-acetylglucosaminidase (AGM4PH)
   N-Acetyl-D-glucosamine(anhydrous)N-Acetylmuramyl-tetrapeptide + H2O => N-Acetyl-D-glucosamine + 1,6-anhydrous-N-Acetylmuramyl-tetrapeptide  (cytosol)
   Genes: nagZ
   MetaNetX MNXR95548

22. Anhydrous-N-Acetylmuramyl-tetrapeptide L,D-carboxypeptidase (AM4PCP)
   1,6-anhydrous-N-Acetylmuramyl-tetrapeptide + H2O => D-Alanine + 1,6-anhydrous-N-Acetylmuramyl-tripeptide  (cytosol)
   Genes: ldcA
   MetaNetX MNXR95794

23. Anhydrous-N-Acetylmuramyl-tetrapeptide amidase (AM4PA)
   1,6-anhydrous-N-Acetylmuramyl-tetrapeptide + H2O => L-alanine-D-glutamate-meso-2,6-diaminoheptanedioate-D-alanine + 1,6-anhydrous-N-Acetylmuramate  (cytosol)
   Genes: ampD
   MetaNetX MNXR95793

24. N-Acetyl-D-glucosamine(anhydrous)N-Acetylmuramyl-tetrapeptide amidase (periplasm) (AGM4PApp)
   N-Acetyl-D-glucosamine(anhydrous)N-Acetylmuramyl-tetrapeptide + H2O => L-alanine-D-glutamate-meso-2,6-diaminoheptanedioate-D-alanine + N-Acetyl-D-glucosamine(anhydrous)N-Acetylmuramic acid  (periplasm)
   Genes: amiC or amiB or amiA or amiD
   MetaNetX MNXR95546

25. Tetrapeptide (LalaDgluMdapDala) transport via ABC system (periplasm) (4PEPTabcpp)
   L-alanine-D-glutamate-meso-2,6-diaminoheptanedioate-D-alanine [periplasm] + ATP [cytosol] + H2O [cytosol] => L-alanine-D-glutamate-meso-2,6-diaminoheptanedioate-D-alanine [cytosol] + ADP [cytosol] + H+ [cytosol] + Phosphate [cytosol]
   Genes: (oppA and oppF and oppB and oppC and oppD) or (yejA and yejF and yejB and yejE)
   MetaNetX MNXR95050

26. Tetrapeptide L,D-carboxypeptidase (periplasm) (4PCPpp)
   L-alanine-D-glutamate-meso-2,6-diaminoheptanedioate-D-alanine + H2O => L-alanine-D-glutamate-meso-2,6-diaminoheptanedioate + D-Alanine  (periplasm)
   Genes: mepS
   MetaNetX MNXR95049

27. Tripeptide (LalaDgluMdap) transport via ABC system (periplasm) (3PEPTabcpp)
   L-alanine-D-glutamate-meso-2,6-diaminoheptanedioate [periplasm] + ATP [cytosol] + H2O [cytosol] => L-alanine-D-glutamate-meso-2,6-diaminoheptanedioate [cytosol] + ADP [cytosol] + H+ [cytosol] + Phosphate [cytosol]
   Genes: (oppC and oppF and oppB and mppA and oppD) or (yejA and yejF and yejB and yejE) or (oppC and oppF and oppD and oppB and oppA)
   MetaNetX MNXR94970

28. GlcNAc-anhMurNAc transport in via proton symport (periplasm) (AGMt2pp)
   N-Acetyl-D-glucosamine(anhydrous)N-Acetylmuramic acid [periplasm] + H+ [periplasm] => N-Acetyl-D-glucosamine(anhydrous)N-Acetylmuramic acid [cytosol] + H+ [cytosol]
   Genes: ampG
   MetaNetX MNXR95555

29. N-Acetyl-D-glucosamine(anhydrous)N-Acetylmuramyl-tetrapeptide L,D-carboxypeptidase (periplasmic) (AGM4PCPpp)
   N-Acetyl-D-glucosamine(anhydrous)N-Acetylmuramyl-tetrapeptide + H2O => D-Alanine + N-Acetyl-D-glucosamine(anhydrous)N-Acetylmuramyl-tripeptide  (periplasm)
   Genes: mepS
   MetaNetX MNXR95547

30. GlcNAc-anhMurNAc tripeptide transport in via proton symport (periplasm) (AGM3Pt2pp)
   N-Acetyl-D-glucosamine(anhydrous)N-Acetylmuramyl-tripeptide [periplasm] + H+ [periplasm] => N-Acetyl-D-glucosamine(anhydrous)N-Acetylmuramyl-tripeptide [cytosol] + H+ [cytosol]
   Genes: ampG
   MetaNetX MNXR95545

31. N-Acetyl-D-glucosamine(anhydrous)N-Acetylmuramyl-tripeptide amidase (periplasm) (AGM3PApp)
   N-Acetyl-D-glucosamine(anhydrous)N-Acetylmuramyl-tripeptide + H2O => L-alanine-D-glutamate-meso-2,6-diaminoheptanedioate + N-Acetyl-D-glucosamine(anhydrous)N-Acetylmuramic acid  (periplasm)
   Genes: amiB or amiA or amiC or amiD
   MetaNetX MNXR95543

32. Murein D,D-endopeptidase (murein4px4p) (periplasm) (MDDEP1pp)
   H2O + Two disacharide linked murein units, tetrapeptide corsslinked tetrapeptide (A2pm->D-ala) (middle of chain) => Two linked disacharide tetrapeptide murein units (uncrosslinked, middle of chain)  (periplasm)
   Genes: dacB or mepA or pbpG or mepH or mepM or mepS or ampH
   MetaNetX MNXR143210

33. Murein lytic transglycosylase (murein4p4p) (periplasm) (MLTGY1pp)
   Two linked disacharide tetrapeptide murein units (uncrosslinked, middle of chain) => 2 N-Acetyl-D-glucosamine(anhydrous)N-Acetylmuramyl-tetrapeptide  (periplasm)
   Genes: mltC or slt or mltA or mltB or emtA or mltF or mltD or yceG
   MetaNetX MNXR143245

34. Murein D,D-endopeptidase (murein3px4p) (periplasm) (MDDEP2pp)
   H2O + Two disacharide linked murein units, tripeptide crosslinked tetrapeptide (A2pm->D-ala) (middle of chain) => Two linked disacharide tetrapeptide and tripeptide murein units (uncrosslinked, middle of chain)  (periplasm)
   Genes: dacB or mepA or pbpG or mepH or mepM or mepS or ampH
   MetaNetX MNXR101435

35. Murein lytic transglycosylase (murein4p3p) (periplasm) (MLTGY2pp)
   Two linked disacharide tetrapeptide and tripeptide murein units (uncrosslinked, middle of chain) => N-Acetyl-D-glucosamine(anhydrous)N-Acetylmuramyl-tripeptide + N-Acetyl-D-glucosamine(anhydrous)N-Acetylmuramyl-tetrapeptide  (periplasm)
   Genes: mltC or slt or mltA or mltB or emtA or mltF or mltD or yceG
   MetaNetX MNXR143246

36. Murein L,D-endopeptidase (murein3px3p) (periplasm) (MLDEP1pp)
   H2O + Two disacharide linked murein units, tripeptide crosslinked tripeptide (A2pm->A2pm) (middle of chain) => Two linked disacharide tripeptide murein units (uncrosslinked, middle of chain)  (periplasm)
   Genes: mepA
   MetaNetX MNXR143242

37. Murein lytic transglycosylase (murein3p3p) (periplasm) (MLTGY3pp)
   Two linked disacharide tripeptide murein units (uncrosslinked, middle of chain) => 2 N-Acetyl-D-glucosamine(anhydrous)N-Acetylmuramyl-tripeptide  (periplasm)
   Genes: slt or mltA or mltB or emtA or mltC or mltF or mltD or yceG
   MetaNetX MNXR143247

38. Murein L,D-endopeptidase (murein5px3p) (periplasm) (MLDEP2pp)
   H2O + Two disacharide linked murein units, pentapeptide corsslinked tripeptide (A2pm->A2pm) (middle of chain) => Two linked disacharide pentapeptide and tripeptide murein units (uncrosslinked, middle of chain)  (periplasm)
   Genes: mepA
   MetaNetX MNXR143243

Genes: nagK, mpaA, ycjG, ampD, ldcA, oppC, oppF, oppB, mppA, oppD, yejA, yejF, yejB, yejE, oppA, ampG, pepD, amiC, amiB, amiA, amiD, mepS, anmK, nagZ, ddpX, slt, mltA, mltB, emtA, mltC, mltF, mltD, yceG, dacB, mepA, pbpG, ampH, mepH, mepM, mpl